modelPOA (euba/BacArena): Lipopolysaccharide biosynthesis
Organism: Pseudomonas aeruginosa PAO1
24 reactions and 42 genes.

- H+[e] + cis,cis-Muconate[e] ⇌ H+ + cis,cis-Muconate. muconate transport in via proton symport, encoded by mucK.
- H+ + Hexadecenoyl-ACP (n-C16:1ACP) + NADH ⇌ NAD+ + Palmitoyl-ACP (n-C16:0ACP). Palmitoyl-[acyl-carrier protein] synthase, no gene assigned.
- NADP+ + GDP-6-deoxy-D-mannose ⇌ H+ + NADPH + GDP-4-dehydro-6-deoxy-D-mannose. GDP-6-deoxy-D-mannose:NADP+ 4-oxidoreductase, encoded by rmd.
- Glycerol ⇌ Glycerol[e]. glycerol transport via channel, encoded by glpF.
- H+[e] + L-Aspartate[e] ⇌ H+ + L-Aspartate. ASPt2, encoded by gltP or ((PA0884 or PA5167) and (PA0885 or PA5168) and (PA0886 or PA5169)).
- L-Threonine ⇌ Glycine + Acetaldehyde. L-Threonine acetaldehyde-lyase, encoded by ltaA or PA0902 or glyA1 or glyA3 or glyA2.
- D-Glyceraldehyde 3-phosphate + Sedoheptulose 7-phosphate ⇌ D-Xylulose 5-phosphate + D-Ribose 5-phosphate. Sedoheptulose-7-phosphate:D-glyceraldehyde-3-phosphateglycolaldehyde transferase, encoded by tktA.
- NADP+ + Shikimate ⇌ H+ + NADPH + 3-Dehydroshikimate. Shikimate:NADP+ 5-oxidoreductase, encoded by aroE or PA0244.
- H2O + ATP + Zinc[e] → Orthophosphate + H+ + ADP + Zinc. zinc transport in via ABC system, encoded by znuC and znuB and PA5498.
- H+[e] + Thiamin[e] → H+ + Thiamin. Thiamine transport in via proton symport, encoded by PA5099 or PA2073 or PA1419 or codB or PA0443 or PA0476.
- Sodium[e] + L-Glutamate[e] → Sodium + L-Glutamate. Na+/glutamate symport, encoded by gltS.
- 2-keto-4-methylthiobutyrate + L-Glutamate ⇌ L-Methionine + 2-Oxoglutarate. UNK3, encoded by phhC or PA3139.
- FAD + D-Alanine + H2O → Pyruvate + FADH2 + NH4+. D-Amino acid dehydrogenase, encoded by dadA.
- UDP-N-acetyl-D-manosamine (2NAc3NAc) acid + ATP + NH4+ → Orthophosphate + 2 H+ + UDP-2-acetamido-3-acetamidino-2,3-dideoxy-D-mannuronic acid + ADP. UDP-2,3-diacetamido-2,3-dideoxy-D-mannuronate amidase, encoded by wbpG.
- Reduced thioredoxin + ATP → H2O + Oxidized thioredoxin + dATP. ribonucleoside-triphosphate reductase (ATP), encoded by nrdD.
- NAD+ + UDP-N-acetyl-2-amino-2-deoxy-D-glucuronate → H+ + NADH + UDP-2-acetamido-2- deoxy-D-ribo-hex-3-uluronic acid. UDP-2-acetamido-2-deoxy-D-glucuronate 3-dehydrogenase, encoded by wbpB.
- 2 H+ + 5-Phospho-alpha-D-ribose 1-diphosphate + Pyridine-2,3-dicarboxylate → Pyrophosphate + CO2 + Nicotinate D-ribonucleotide. Nicotinate-nucleotide:pyrophosphate phosphoribosyltransferase(carboxylating) (R), encoded by nadC.
- Butyryl-[acyl-carrier protein] + S-Adenosyl-L-methionine → acyl carrier protein + 5'-Methylthioadenosine + H+ + N-Butyryl-L-homoserine lactone. N-butyryl-L-homoserine lactone synthase, encoded by rhlI.
- H+ + dTDP-4-dehydro-6-deoxy-L-mannose + 3-hydroxydecanoyl-3-hydroxydecanoate → L-rhamnosyl-3-hydroxydecanoyl-3-hydroxydecanoate + dTDP. rhamnosyltransferase chain B, encoded by rhlB.
- Isopentenyl diphosphate + all-trans-Decaprenyl diphosphate → Pyrophosphate + Undecaprenyl diphosphate. undecaprenyl-diphosphate synthase, encoded by uppS.
- Pseudomonas aeruginosa LPS - glycoform1 + ATP + H2O → Orthophosphate + H+ + Pseudomonas aeruginosa LPS - glycoform1[e] + ADP. Pseudomonas aeruginosa LPSG1 export by ABC-system, no gene assigned.
- Undecaprenol + ATP → H+ + ADP + Undecaprenyl phosphate. undecaprenol kinase, encoded by bacA.
- L-Tyrosine + tRNA(Tyr) + ATP → AMP + Pyrophosphate + L-Tyrosyl-tRNA(Tyr). Tyrosyl-tRNA synthetase, encoded by tyrS or tyrZ.
- H2O + UDP-3-O-(3OH-C10:0)-N-acetylglucosamine → H+ + UDP-3-O-(3OH-C10:0)-D-glucosamine + Acetate. UDP-3-0-acyl N-acetylglucosamine deacetylase, encoded by lpxC.